akk_GCF_000020225.1 (Zhangjyfree/fast-mic-manuscript): aerobic respiration I (cytochrome c)
Organism: an organism or community that the file does not name
7 reactions and 1 gene.

1. fumarate reductase (rxn08527_c0), EC 1.3.5.1
   Fumarate + Menaquinol 8 => Succinate + Menaquinone 8  (cytosol)
   Genes: NC_010655_1_1083

2. fumarate reductase complex (i.e. FRD, involved in anaerobic respiration, repressed in aerobic respiration) (rxn09272_c0), EC 1.3.5.1
   Succinate + Ubiquinone-8 => Fumarate + Ubiquinol-8  (cytosol)
   Genes: NC_010655_1_1083

3. fumarate reductase (rxn08528_c0), EC 1.3.5.1
   Fumarate + 2-Demethylmenaquinol 8 => Succinate + 2-Demethylmenaquinone 8  (cytosol)
   Genes: NC_010655_1_1083

4. Succinic dehydrogenase (rxn09417_c0), EC 1.3.5.1
   Succinate + Ubiquinone-6 => Fumarate + Ubiquinol-6  (cytosol)
   Genes: NC_010655_1_1083

5. fumarate reductase (rxn10619_c0), EC 1.3.5.1
   Fumarate + Menaquinol6 => Succinate + Menaquinone6  (cytosol)
   Genes: NC_010655_1_1083

6. succinate dehydrogenase (menaquinol 7:0 proton) (rxn13706_c0), EC 1.3.5.1
   Fumarate [cytosol] + mql7 [extracellular space] <=> Succinate [cytosol] + Menaquinone 7 [extracellular space]
   Genes: NC_010655_1_1083

7. succinate dehydrogenase (methylmenaquinol 7: 0proton) (rxn13707_c0), EC 1.3.5.1
   Fumarate [cytosol] + methymenaquinol 7 [extracellular space] => Succinate [cytosol] + methylmenaquinone 7 [extracellular space]
   Genes: NC_010655_1_1083